De Novo Triacylglycerol Biosynthesis TG(18:3(6Z,9Z,12Z)/22:4(7Z,10Z,13Z,16Z)/20:4(5Z,8Z,11Z,14Z)) (SMP0173269)

Organism: Rattus norvegicus
Category: Metabolite Pathway / Metabolic
Propagated by homology from SMP0024634

Reactions among these elements
1. Dihydroxyacetone phosphate + NADH => Glycerol 3-phosphate + NAD; enzyme: Glycerol-3-phosphate dehydrogenase [NAD(+)], cytoplasmic
2. γ-Linolenoyl-CoA + Glycerol 3-phosphate => Coenzyme A + LysoPA(18:3(6Z,9Z,12Z)/0:0); enzyme: Glycerol-3-phosphate acyltransferase (Gpat2)
3. LysoPA(18:3(6Z,9Z,12Z)/0:0) + Adrenoyl-CoA => Coenzyme A + PA(18:3(6Z,9Z,12Z)/22:4(7Z,10Z,13Z,16Z)); enzyme: 1-Acyl-sn-glycerol-3-phosphate acyltransferase
4. PA(18:3(6Z,9Z,12Z)/22:4(7Z,10Z,13Z,16Z)) + Water => DG(18:3(6Z,9Z,12Z)/22:4(7Z,10Z,13Z,16Z)/0:0) + Phosphate; enzyme: Phosphatidate phosphatase
5. DG(18:3(6Z,9Z,12Z)/22:4(7Z,10Z,13Z,16Z)/0:0) + Arachidonyl-CoA => TG(18:3(6Z,9Z,12Z)/22:4(7Z,10Z,13Z,16Z)/20:4(5Z,8Z,11Z,14Z)) + Coenzyme A; enzyme: Diacylglycerol O-acyltransferase

Proteins
Glycerol-3-phosphate dehydrogenase [NAD(+)], cytoplasmic (Gpd1, Q5I0F4)

Metabolites
Adrenoyl-CoA; Arachidonyl-CoA; Coenzyme A; DG(18:3(6Z,9Z,12Z)/22:4(7Z,10Z,13Z,16Z)/0:0); Dihydroxyacetone phosphate; Glycerol 3-phosphate; Hydrogen Ion; LysoPA(18:3(6Z,9Z,12Z)/0:0); NAD; NADH; PA(18:3(6Z,9Z,12Z)/22:4(7Z,10Z,13Z,16Z)); Phosphate; TG(18:3(6Z,9Z,12Z)/22:4(7Z,10Z,13Z,16Z)/20:4(5Z,8Z,11Z,14Z)); Water; γ-Linolenoyl-CoA

Summary
A triglyceride (TG, triacylglycerol, TAG, or triacylglyceride) is an ester derived from glycerol and three fatty acids. Triglycerides are the main constituents of body fat in humans and other animals, as well as vegetable fat. They are also present in the blood to enable the bidirectional transference of adipose fat and blood glucose from the liver, and are a major component of human skin oils. (Wikipedia) De novo biosynthesis of triglycerides is also known as the phosphatidic acid pathway, and it is mainly associated with the liver and adipose tissue. All membrane-localized enzymes are coloured dark green in the image. First, dihydroxyacetone phosphate (or glycerone phosphate) from glycolysis is used by the cytosolic enzyme glycerol-3-phosphate dehydrogenase [NAD(+)] to synthesize sn-glycerol 3-phosphate. Second, the mitochondrial outer membrane enzyme glycerol-3-phosphate acyltransferase esterifies an acyl-group to the sn-1 position of sn-glycerol 3-phosphate to form 1-acyl-sn-glycerol 3-phosphate (lysophosphatidic acid or LPA). The next three steps are localized to the endoplasmic reticulum membrane. The enzyme 1-acyl-sn-glycerol-3-phosphate acyltransferase converts LPA into phosphatidic acid (1,2-diacyl-sn-glycerol 3-phosphate) by esterifying an acyl-group to the sn-2 position of the glycerol backbone. Next, magnesium-dependent phosphatidate phosphatase catalyzes the conversion of phosphatidic acid into diacylglycerol. Last, the enzyme diacylglycerol O-acyltransferase synthesizes triacylglycerol from diacylglycerol and a fatty acyl-CoA.

References
PMID 15057822, PMID 22673903